One subsystem of 359786.13 (emmamglass/PATHGENN), a genome-scale metabolic model of Staphylococcus aureus subsp. aureus JH9: 10 reactions and 10 genes.
The model file names no subsystems; reactions are grouped by the subsystem or pathway that their identifiers have in BiGG, VMH, KEGG or MetaCyc, so a group may be only a fragment of its pathway.
Identifiers like sau:SA1439 are KEGG genes, often of other species, which seem to stand in for this genome's matching genes.

1. ATP:5-fluorouridine 5'-phosphotransferase, EC 2.7.1.48
   5-Fluorouridine + ATP <-> 5-Fluorouridine monophosphate + ADP + H+  (cytosol)
   Genes: sau:SA1439 or brr:C1N80_08300

2. 6-Methylthiopurine 5'-Monophosphate Ribonucleotide:Diphosphate Phospho-D-Ribosyltransferase, EC 2.4.2.8
   6-Methylmercaptopurine + PRPP <-> 6-Methylthioinosine-5'-monophosphate + PPi + H+  (cytosol)
   Genes: sau:SA0468

3. 6-Thioinosine 5'-Monophosphate:Diphosphate Phospho-D-Ribosyltransferase, EC 2.4.2.8
   Mercaptopurine + PRPP <-> 6-Thioinosine 5'-monophosphate + PPi + H+  (cytosol)
   Genes: sau:SA0468

4. 6-thioinosine 5'-monophosphate:NAD+ oxidoreductase, EC 1.1.1.205
   6-Thioinosine 5'-monophosphate + H2O + NAD <-> 6-Thioxanthine 5'-monophosphate + NADH + H+  (cytosol)
   Genes: sau:SA0375 or bzg:C4H11_10405

5. 6-Thioxanthine 5'-Monophosphate:L-Glutamine Amido-Ligase (Amp-Forming), EC 6.3.5.2
   H2O + ATP + L-Glutamine + 6-Thioxanthine 5'-monophosphate <-> 6-Thioguanosine monophosphate + PPi + AMP + L-Glutamate + 3 H+  (cytosol)
   Genes: lsz:JCM16776_0247 or sau:SA0376

6. 6-Thioguanosine Monophosphate:Diphosphate Phospho-D-Ribosyltransferase, EC 2.4.2.8
   Thioguanine + PRPP <-> 6-Thioguanosine monophosphate + PPi + H+  (cytosol)
   Genes: sau:SA0468

7. 5'-deoxy-5-fluorocytidine aminohydrolase, EC 3.5.4.5
   5'-Deoxy-5-fluorocytidine + H2O + H+ <-> Doxifluridine + NH3  (cytosol)
   Genes: sau:SA1397

8. acetyl-CoA:acetylhydrazine N-acetyltransferase, EC 2.3.1.5
   Acetylhydrazine + Acetyl-CoA -> Diacetylhydrazine + CoA  (cytosol)
   Genes: pbj:VN24_21995

9. acetyl-CoA: isoniazid N-acetyltransferase, EC 2.3.1.5
   Isoniazid + Acetyl-CoA -> N-Acetylisoniazid + CoA  (cytosol)
   Genes: pbj:VN24_21995

10. ATP:5-fluorodeoxyuridine 5'-phosphotransferase, EC 2.7.1.21
   Floxuridine + ATP <-> 5-Fluorodeoxyuridine monophosphate + ADP + H+  (cytosol)
   Genes: sau:SA1921

Genes: sau:SA0375, bzg:C4H11_10405, sau:SA1439, brr:C1N80_08300, sau:SA0468, sau:SA1397, lsz:JCM16776_0247, sau:SA0376, pbj:VN24_21995, sau:SA1921

Subsystem: Drug metabolism - other enzymes